GCA_025147325.1 (dienerlab/2026_strain_course): menaquinol-11 biosynthesis
Organism: an organism or community that the file does not name
3 reactions and 1 gene.

reaction | equation | compartment | EC | gene rule | PMID
rxn04674_c0: rxn04674 | S-Adenosyl-L-methionine + Demethylphylloquinone -> H+ + S-Adenosyl-homocysteine + Vitamin K1 | cytosol | 2.1.1.163 | CP102262_1_1317 | -
rxn08130_c0: S-adenosylmethione:2-demthylmenaquinole methyltransferase (menaquinone 8) | S-Adenosyl-L-methionine + 2-Demethylmenaquinol 8 -> H+ + S-Adenosyl-homocysteine + Menaquinol 8 | cytosol | 2.1.1.163 | CP102262_1_1317 | -
rxn25456_c0: RXN-9220 | S-Adenosyl-L-methionine + 2-[(2E,6E,10E,14E,18E)-3,7,11,15,19,23-hexamethyltetracosa-2,6,10,14,18,22-hexaen-1-yl]naphthalene-1,4-diol -> H+ + S-Adenosyl-homocysteine + Menaquinol6 | cytosol | 2.1.1.163 | CP102262_1_1317 | -